997 (emmaatlls/git_repository_emma): Reactions with no subsystem
Organism: an organism or community that the file does not name
349 reactions and 20 genes.

1. Aryl alcohol dehydrogenase (AALDH)
   Nicotinamide adenine dinucleotide - reduced + Phenylacetaldehyde ⇌ Nicotinamide adenine dinucleotide + Phenylethyl alcohol  (cytosol)
   Genes: HOBPFJ_00407

2. Acyl-CoA dehydrogenase (decanoyl-CoA) (ACOAD4), EC 1.3.99.3
   Decanoyl-CoA (n-C10:0CoA) + Nicotinamide adenine dinucleotide → Trans-Dec-2-enoyl-CoA + H+ + Nicotinamide adenine dinucleotide - reduced  (cytosol)
   Genes: HOBPFJ_01365

3. Acyl-CoA dehydrogenase (dodecanoyl-CoA) (ACOAD5)
   Dodecanoyl-CoA (n-C12:0CoA) + Nicotinamide adenine dinucleotide → Trans-Dodec-2-enoyl-CoA + H+ + Nicotinamide adenine dinucleotide - reduced  (cytosol)
   Genes: HOBPFJ_01365

4. Phosphoadenylyl selenate reductase  thioredoxin (ADSELR)
   3'-Phosphoadenylylselenate + Reduced thioredoxin → 2 H+ + Adenosine 3',5'-bisphosphate + Selenite + Oxidized thioredoxin  (cytosol)
   Genes: (HOBPFJ_02315 and HOBPFJ_03124) or (HOBPFJ_02315 and HOBPFJ_03567) or (HOBPFJ_02315 and HOBPFJ_04242)

5. L-aspartate oxidase (deaminating; oxaloacetate) (ASPO5_2)
   L-Aspartate + H2O + O2 → Hydrogen peroxide + H+ + Ammonia + Oxaloacetate  (cytosol)
   Genes: HOBPFJ_04671

6. Catalase  periplasm (CATpp)
   2 Hydrogen peroxide → 2 H2O + O2  (periplasm)
   Genes: HOBPFJ_01689 or HOBPFJ_03149

7. Cysteine lyase (nadph) (CYSLY3)
   L-Cysteine + H+ + Nicotinamide adenine dinucleotide phosphate - reduced → L-Alanine + Hydrogen sulfide + Nicotinamide adenine dinucleotide phosphate  (cytosol)
   Genes: HOBPFJ_02493

8. Biomass reaction (Growth)
   0.000223 10-Formyltetrahydrofolate [cytosol] + 0.513689 L-Alanine [cytosol] + 0.000223 S-Adenosyl-L-methionine [cytosol] + 0.295792 L-Arginine [cytosol] + 0.241055 L-Asparagine [cytosol] + 0.241055 L-Aspartate [cytosol] + 54.1248 ATP [cytosol] + 0.005205 Calcium [cytosol] + 0.005205 Chloride [cytosol] + 0.000576 Coenzyme A [cytosol] + 0.0001 Co2+ [cytosol] + 0.133508 CTP [cytosol] + 0.000709 Copper [cytosol] + 0.09158 L-Cysteine [cytosol] + 0.026166 DATP [cytosol] + 0.027017 DCTP [cytosol] + 0.027017 DGTP [cytosol] + 0.026166 DTTP [cytosol] + 0.000223 Flavin adenine dinucleotide oxidized [cytosol] + 0.006715 Fe2+ [cytosol] + 0.007808 Iron (Fe3+) [cytosol] + 0.26316 L-Glutamine [cytosol] + 0.26316 L-Glutamate [cytosol] + 0.612638 Glycine [cytosol] + 0.215096 GTP [cytosol] + 48.6015 H2O [cytosol] + 0.094738 L-Histidine [cytosol] + 0.290529 L-Isoleucine [cytosol] + 0.195193 Potassium [cytosol] + 0.019456 KDO(2)-lipid IV(A) [periplasm] + 0.450531 L-Leucine [cytosol] + 0.343161 L-Lysine [cytosol] + 0.153686 L-Methionine [cytosol] + 0.008675 Magnesium [cytosol] + 0.000223 5,10-Methylenetetrahydrofolate [cytosol] + 0.000691 Manganese [cytosol] + 0.0001 Menaquinol 8 [cytosol] + 0.013894 Two disacharide linked murein units, pentapeptide crosslinked tetrapeptide (A2pm->D-ala) (middle of chain) [periplasm] + 0.001831 Nicotinamide adenine dinucleotide [cytosol] + 0.000447 Nicotinamide adenine dinucleotide phosphate [cytosol] + 0.017868 Phosphatidylethanolamine (dihexadecanoyl, n-C16:0) [cytosol] + 0.045946 Phosphatidylethanolamine (dihexadecanoyl, n-C16:0) [periplasm] + 0.054154 Phosphatidylethanolamine (dihexadec-9enoyl, n-C16:1) [cytosol] + 0.02106 Phosphatidylethanolamine (dihexadec-9enoyl, n-C16:1) [periplasm] + 0.185265 L-Phenylalanine [cytosol] + 0.000223 Protoheme [cytosol] + 0.221055 L-Proline [cytosol] + 0.000223 Pyridoxal 5'-phosphate [cytosol] + 0.000223 Riboflavin C17H20N4O6 [cytosol] + 0.215792 L-Serine [cytosol] + 0.000223 Siroheme [cytosol] + 0.004338 Sulfate [cytosol] + 0.000223 5,6,7,8-Tetrahydrofolate [cytosol] + 0.000223 Thiamine diphosphate [cytosol] + 0.253687 L-Threonine [cytosol] + 0.056843 L-Tryptophan [cytosol] + 0.137896 L-Tyrosine [cytosol] + 0.144104 UTP [cytosol] + 0.423162 L-Valine [cytosol] + 0.000341 Zinc [cytosol] → 53.95 ADP [cytosol] + 53.95 H+ [cytosol] + 53.9457 Phosphate [cytosol] + 0.773903 Diphosphate [cytosol]

9. Carboxylic acid dissociation (H2CO3D2)
   H+ + Bicarbonate ⇌ Carbonic acid  (cytosol)
   Genes: none (spontaneous)

10. 2C-methyl-D-erythritol 2,4 cyclodiphosphate dehydratase (FRDX) (MECDPDH3_syn)
   2-C-methyl-D-erythritol 2,4-cyclodiphosphate + 2 Reduced ferredoxin + H+ → 2 Oxidized ferredoxin + 1-hydroxy-2-methyl-2-(E)-butenyl 4-diphosphate + H2O  (cytosol)

11. MTAM_1
   5-Formyltetrahydrofolate + H+ ⇌ H2O + 5,10-Methenyltetrahydrofolate  (cytosol)

12. NADH peroxidase (NADHPO), EC 1.11.1.1
   Hydrogen peroxide + H+ + Nicotinamide adenine dinucleotide - reduced → 2 H2O + Nicotinamide adenine dinucleotide  (cytosol)
   Genes: HOBPFJ_00951 and HOBPFJ_00952

13. NADH oxidase (NOX), EC 1.6.3.1, 1.6.3.3
   H+ + Nicotinamide adenine dinucleotide - reduced + O2 → Hydrogen peroxide + Nicotinamide adenine dinucleotide  (cytosol)
   Genes: HOBPFJ_01070

14. PDC
   2-(alpha-Hydroxyethyl)thiamine diphosphate ⇌ Acetaldehyde + Thiamine diphosphate  (cytosol)

15. L-phenylalanine oxidoreductase (decarboxylating) (PHEOR)
   O2 + L-Phenylalanine → CO2 + H2O + 2 Phenylacetamide  (cytosol)

16. Urease (UREA_1)
   H2O + Urea → CO2 + 2 Ammonia  (cytosol)
   Genes: HOBPFJ_04363 and HOBPFJ_04364 and HOBPFJ_04380 and HOBPFJ_04382 and HOBPFJ_04385

17. 1 2 Diacyl sn glycerol  dihexadecanoyl  n C160  exchange (EX_12dgr160_e)
   1,2-Diacyl-sn-glycerol (dihexadecanoyl, n-C16:0) ⇌  (extracellular space)

18. 1 2 Diacyl sn glycerol  dioctadecanoyl  n C180  exchange (EX_12dgr180_e)
   1,2-Diacyl-sn-glycerol (dioctadecanoyl, n-C18:0) ⇌  (extracellular space)

19. (S)-Propane-1,2-diol exchange (EX_12ppd__S_e)
   (S)-Propane-1,2-diol ⇌  (extracellular space)

20. 1 Acyl sn glycerol  hexadecanoate  exchange (EX_1ag160_e)
   1 Acyl sn glycerol hexadecanoate ⇌  (extracellular space)

21. 1 Acyl sn glycerol  octadecanoate  exchange (EX_1ag180_e)
   1 Acyl sn glycerol octadecanoate ⇌  (extracellular space)

22. 1 Acyl sn glycerol  nC181d9  exchange (EX_1ag181d9_e)
   1 Acyl sn glycerol nC181d9 ⇌  (extracellular space)

23. 1 Acyl sn glycerol  nC182d9d12  exchange (EX_1ag182d9d12_e)
   1 Acyl sn glycerol nC182d9d12 ⇌  (extracellular space)

24. 2 5 diketo D gluconate exchange (EX_25dkglcn_e)
   2,5-diketo-D-gluconate ⇌  (extracellular space)

25. EX_2ameph_e
   2-Aminoethylphosphonate ⇌  (extracellular space)

26. N  2 methyl 3 5 dinitrophenyl  4 methyl 3 5 dinitroaniline exchange (EX_2m35mdntha_e)
   N 2 methyl 3 5 dinitrophenyl 4 methyl 3 5 dinitroaniline ⇌  (extracellular space)

27. 2 Phosphoglycolate exchange (EX_2pglyc_e)
   2-Phosphoglycolate ⇌  (extracellular space)

28. EX 34dhbz LPAREN e RPAREN (EX_34dhbz_e)
   3,4-Dihydroxybenzoate ⇌  (extracellular space)

29. EX 34dhcinm LPAREN e RPAREN (EX_34dhcinm_e)
   3,4-Dihydroxy-trans-cinnamate ⇌  (extracellular space)

30. N N bis 3 5 dinitrotolyl  amine exchange (EX_35dnta_e)
   N N bis 3 5 dinitrotolyl amine ⇌  (extracellular space)

31. 3 Hydroxy 4 acetylthiobutanoic acid exchange (EX_3h4atb_e)
   3 Hydroxy 4 acetylthiobutanoic acid ⇌  (extracellular space)

32. 3-hydroxycinnamic acid exchange (EX_3hcinnm_e)
   3-hydroxycinnamic acid ⇌  (extracellular space)

33. 3-(3-hydroxy-phenyl)propionate exchange (EX_3hpppn_e)
   3-(3-hydroxy-phenyl)propionate ⇌  (extracellular space)

34. 3-Methylbutanoic acid exchange (EX_3mb_e)
   3-Methylbutanoic acid ⇌  (extracellular space)

35. EX 3oxoadp LPAREN e RPAREN (EX_3oxoadp_e)
   3-Oxoadipate ⇌  (extracellular space)

36. 4-Aminobutanoate exchange (EX_4abut_e)
   4-Aminobutanoate ⇌  (extracellular space)

37. 4-Hydroxy-benzyl alcohol exchange (EX_4hba_e)
   4-Hydroxy-benzyl alcohol ⇌  (extracellular space)

38. 4-Hydroxybenzaldehyde exchange (EX_4hbald_e)
   4-Hydroxybenzaldehyde ⇌  (extracellular space)

39. EX 4hbz LPAREN e RPAREN (EX_4hbz_e)
   4-Hydroxybenzoate ⇌  (extracellular space)

40. 4 hydroxy phenylacetic acid exhcnage (EX_4hoxpac_e)
   4 Hydroxyphenylacetic acid C8H8O3 ⇌  (extracellular space)

41. 4 hydroxyphenylacetate exchange (EX_4hphac_e)
   4-Hydroxyphenylacetate ⇌  (extracellular space)

42. Exchange reaction for hydroxy proline (EX_4hpro_LT_e)
   Trans 4 Hydroxy L proline ⇌  (extracellular space)

43. 4 Oxopentanoate exchange (EX_4oxptn_e)
   4 Oxopentanoate ⇌  (extracellular space)

44. 5 Aminopentanoate exchange (EX_5aptn_e)
   5-Aminopentanoate ⇌  (extracellular space)

45. EX_5drib_e
   5'-deoxyribose ⇌  (extracellular space)

46. 5 Methylcytosine exchange (EX_5mcsn_e)
   5-Methylcytosine ⇌  (extracellular space)

47. EX_5mdru1p_e
   5-Methylthio-5-deoxy-D-ribulose 1-phosphate ⇌  (extracellular space)

48. 5-Methylthio-D-ribose exchange (EX_5mtr_e)
   5-Methylthio-D-ribose ⇌  (extracellular space)

49. 6 acetylthiohexanoic acid exchange (EX_6atha_e)
   6 acetylthiohexanoic acid ⇌  (extracellular space)

50. L-alanine-D-glutamate-meso-2,6-diaminoheptanedioate-D-alanine exchange (EX_LalaDgluMdapDala_e)
   L-alanine-D-glutamate-meso-2,6-diaminoheptanedioate-D-alanine ⇌  (extracellular space)

51. L-alanine-L-glutamate exchange (EX_LalaLglu_e)
   L-alanine-L-glutamate ⇌  (extracellular space)

52. L-Cysteate exchange (EX_Lcyst_e)
   L-Cysteate ⇌  (extracellular space)

53. R  3 Hydroxy 7 phenylheptanoic acid exchange (EX_R_3hphpa_e)
   3 Hydroxy 7 phenylheptanoic acid ⇌  (extracellular space)

54. R  3 Hydroxy 8 phenyloctanoic acid exchange (EX_R_3hpocta_e)
   3 Hydroxy 8 phenyloctanoic acid ⇌  (extracellular space)

55. EX T4hcinnm LPAREN e RPAREN (EX_T4hcinnm_e)
   Trans 4 Hydroxycinnamate ⇌  (extracellular space)

56. L Arabinitol exchange (EX_abt__L_e)
   L Arabinitol ⇌  (extracellular space)

57. Acetate exchange (EX_ac_e)
   Acetate ⇌  (extracellular space)

58. Acetoacetate exchange (EX_acac_e)
   Acetoacetate ⇌  (extracellular space)

59. Acetaldehyde exchange (EX_acald_e)
   Acetaldehyde ⇌  (extracellular space)

60. N-Acetyl-D-glucosamine exchange (EX_acgam_e)
   N-Acetyl-D-glucosamine ⇌  (extracellular space)

61. Exchange of N-Acetyl-L-Glutamate (EX_acglu_e)
   N-Acetyl-L-glutamate ⇌  (extracellular space)

62. N-Acetyl-D-mannosamine exchange (EX_acmana_e)
   N-Acetyl-D-mannosamine ⇌  (extracellular space)

63. Cisaconitate exchange (EX_acon_C_e)
   Cis-Aconitate ⇌  (extracellular space)

64. EX actn R LPAREN e RPAREN (EX_actn__R_e)
   R Acetoin ⇌  (extracellular space)

65. EX ad LPAREN e RPAREN (EX_ad_e)
   Acetamide ⇌  (extracellular space)

66. Adenine exchange (EX_ade_e)
   Adenine ⇌  (extracellular space)

67. Adenosine exchange (EX_adn_e)
   Adenosine ⇌  (extracellular space)

68. Agmatine exchange (EX_agm_e)
   Agmatine ⇌  (extracellular space)

69. 2-Oxoglutarate exchange (EX_akg_e)
   2-Oxoglutarate ⇌  (extracellular space)

70. Beta-Alanine exchange (EX_ala_B_e)
   Beta-Alanine ⇌  (extracellular space)

71. Ala L asp L exchange (EX_ala_L_asp__L_e)
   Ala L asp L ⇌  (extracellular space)

72. Ala L glu L exchange (EX_ala_L_glu__L_e)
   Ala L glu L ⇌  (extracellular space)

73. L-Alanine exchange (EX_ala__L_e)
   L-Alanine ⇌  (extracellular space)

74. D-Alanyl-D-alanine exchange (EX_alaala_e)
   D-Alanyl-D-alanine ⇌  (extracellular space)

75. L alaninylhistidine exchange (EX_alahis_e)
   L alaninylhistidine ⇌  (extracellular space)

76. L alaninylleucine exchange (EX_alaleu_e)
   L alaninylleucine ⇌  (extracellular space)

77. L alaninylthreonine exchange (EX_alathr_e)
   L alaninylthreonine ⇌  (extracellular space)

78. L alaninyltryptophan exchange (EX_alatrp_e)
   L alaninyltryptophan ⇌  (extracellular space)

79. Alginate  1 units of acetylated D mannuronate and 4 units of L guluronate  exchange (EX_algac_MG_14_e)
   Alginate 1 units of acetylated D mannuronate and 4 units ofL guluronate ⇌  (extracellular space)

80. Alginate  2 units of acetylated D mannuronate and 3 units of L guluronate  exchange (EX_algac_MG_23_e)
   Alginate 2 units of acetylated D mannuronate and 3 units ofL guluronate ⇌  (extracellular space)

81. Alginate  3 units of acetylated D mannuronate and 2 units of L guluronate  exchange (EX_algac_MG_32_e)
   Alginate 3 units of acetylated D mannuronate and 2 units ofL guluronate ⇌  (extracellular space)

82. Alginate  4 units of acetylated D mannuronate and one unit of L guluronate  exchange (EX_algac_MG_41_e)
   Alginate 4 units of acetylated D mannuronate and one unit ofL guluronate ⇌  (extracellular space)

83. Alginate  5 units of  D mannuronate completelly acetylated  exchange (EX_algac__M_e)
   Alginate 5 units of D mannuronate completelly acetylated ⇌  (extracellular space)

84. Allantoin exchange (EX_alltn_e)
   Allantoin ⇌  (extracellular space)

85. D Arabinose exchange (EX_arab__D_e)
   D Arabinose ⇌  (extracellular space)

86. L-Arabinose exchange (EX_arab__L_e)
   L-Arabinose ⇌  (extracellular space)

87. 4-Hydroxy-benzyl alcohol exchange (EX_arbt6p_e)
   Arbutin 6-phosphate ⇌  (extracellular space)

88. Arbutin exchange (EX_arbt_e)
   Arbutin ⇌  (extracellular space)

89. L-Arginine exchange (EX_arg__L_e)
   L-Arginine ⇌  (extracellular space)

90. L-Ascorbate exchange (EX_ascb__L_e)
   L-Ascorbate ⇌  (extracellular space)

91. L-Asparagine exchange (EX_asn__L_e)
   L-Asparagine ⇌  (extracellular space)

92. Arsenite exchange (EX_aso3_e)
   Arsenite ⇌  (extracellular space)

93. Arsenate exchange (EX_aso4_e)
   Arsenate ⇌  (extracellular space)

94. D-Aspartate exchange (EX_asp__D_e)
   D-Aspartate ⇌  (extracellular space)

95. L-Aspartate exchange (EX_asp__L_e)
   L-Aspartate ⇌  (extracellular space)

96. Beta alanyl L alanine exchange (EX_balaala_e)
   Beta alanylL alanine ⇌  (extracellular space)

97. Beta alanyl beta alanine exchange (EX_balabala_e)
   Beta alanyl beta alanine ⇌  (extracellular space)

98. Beta alanyl L glycine exchange (EX_balagly_e)
   Beta alanylL glycine ⇌  (extracellular space)

99. Beta alanyl L leucine exchange (EX_balaleu_e)
   Beta alanylL leucine ⇌  (extracellular space)

100. Beta Alaninamide exchange (EX_balamd_e)
   Beta Alaninamide ⇌  (extracellular space)

101. (R)-3-Hydroxybutanoate transport via H+ symport (EX_bhb_e)
   (R)-3-Hydroxybutanoate ⇌  (extracellular space)

102. Butyrate (n-C4:0) exchange (EX_but_e)
   Butyrate (n-C4:0) ⇌  (extracellular space)

103. Butanesulfonate exchange (EX_buts_e)
   Butanesulfonate ⇌  (extracellular space)

104. Butanesulfonate exchange (EX_butso3_e)
   Butanesulfonate ⇌  (extracellular space)

105. Benzoate exchange (EX_bz_e)
   Benzoate ⇌  (extracellular space)

106. Calcium exchange (EX_ca2_e), EC 3.6.3.8
   Calcium ⇌  (extracellular space)

107. Exchange reaction for carnosine (EX_carn_e)
   L-Carnosine ⇌  (extracellular space)

108. EX catechol LPAREN e RPAREN (EX_catechol_e)
   Catechol ⇌  (extracellular space)

109. Cellobiose exchange (EX_cellb_e)
   Cellobiose ⇌  (extracellular space)

110. Cys-Gly exchange (EX_cgly_e)
   Cys Gly ⇌  (extracellular space)

111. EX ch4s LPAREN e RPAREN (EX_ch4s_e)
   Methanethiol ⇌  (extracellular space)

112. Choline exchange (EX_chol_e)
   Choline ⇌  (extracellular space)

113. EX chols LPAREN e RPAREN (EX_chols_e)
   Choline sulfate ⇌  (extracellular space)

114. Cholesterol exchange (EX_chsterol_e)
   Chsterol c ⇌  (extracellular space)

115. Trans Cinnamate exchange (EX_cinnm_e)
   Trans-Cinnamate ⇌  (extracellular space)

116. Citrate exchange (EX_cit_e)
   Citrate ⇌  (extracellular space)

117. Chloride exchange (EX_cl_e)
   Chloride ⇌  (extracellular space)

118. Carboxymycobactin T  R8 carbon  final carbon is carboxyl group  exchange (EX_cmcbtt_e)
   Carboxymycobactin T (R=8 carbon, final carbon is carboxyl group) ⇌  (extracellular space)

119. CO2 exchange (EX_co2_e)
   CO2 ⇌  (extracellular space)

120. Co2+ exchange (EX_cobalt2_e)
   Co2+ ⇌  (extracellular space)

121. EX confrl LPAREN e RPAREN (EX_confrl_e)
   Coniferol ⇌  (extracellular space)

122. L-Carnitine exchange (EX_crn_e)
   L-Carnitine ⇌  (extracellular space)

123. Exchange of Creatinine (EX_crtn_e)
   Creatinine ⇌  (extracellular space)

124. Cytosine exchange (EX_csn_e)
   Cytosine ⇌  (extracellular space)

125. Cu2+ exchange (EX_cu2_e)
   Copper ⇌  (extracellular space)

126. Hydrogen cyanide exchange (EX_cyan_e)
   Hydrogen cyanide ⇌  (extracellular space)

127. L-Cysteine exchange (EX_cys__L_e)
   L-Cysteine ⇌  (extracellular space)

128. EX_d23hb_e
   2,3-dihydroxybenzoate ⇌  (extracellular space)

129. Deoxyadenosine exchange (EX_dad_2_e)
   Deoxyadenosine ⇌  (extracellular space)

130. 1 2 Diacyl sn glycerol  nC181d9  exchange (EX_dag181d9_e)
   1 2 Diacyl sn glycerol nC181d9 ⇌  (extracellular space)

131. 1 2 Diacyl sn glycerol  nC182d9d12  exchange (EX_dag182d9d12_e)
   1 2 Diacyl sn glycerol nC182d9d12 ⇌  (extracellular space)

132. Decanoate (n-C10:0) exchange (EX_dca_e)
   Decanoate (n-C10:0) ⇌  (extracellular space)

133. Deoxycytidine exchange (EX_dcyt_e)
   Deoxycytidine ⇌  (extracellular space)

134. Dodecanoate (n-C12:0) exchange (EX_ddca_e)
   Dodecanoate (n-C12:0) ⇌  (extracellular space)

135. Dimmer of D mannuronate exchange (EX_dmanur_e)
   Dimmer of D mannuronate ⇌  (extracellular space)

136. Exchange of N,N-Dimethylglycine (EX_dmgly_e)
   N,N-Dimethylglycine ⇌  (extracellular space)

137. Dimethyl sulfone exchange (EX_dmso2_e)
   Dimethyl sulfone ⇌  (extracellular space)

138. Deoxy D Ribose exchange (EX_drib_e)
   Deoxyribose ⇌  (extracellular space)

139. Deoxyuridine exchange (EX_duri_e)
   Deoxyuridine ⇌  (extracellular space)

140. 1-deoxy-D-xylulose Exchange (EX_dxyl_e)
   1-deoxy-D-xylulose ⇌  (extracellular space)

141. Enterochelin exchange (EX_enter_e)
   Enterochelin ⇌  (extracellular space)

142. Ethanolamine exchange (EX_etha_e)
   Ethanolamine ⇌  (extracellular space)

143. Ethanesulfonate exchange (EX_eths_e)
   Ethanesulfonate ⇌  (extracellular space)

144. Ethanesulfonate exchange (EX_ethso3_e)
   Ethanesulfonate ⇌  (extracellular space)

145. Ethanol exchange (EX_etoh_e)
   Ethanol ⇌  (extracellular space)

146. Formaldehyde exchange (EX_fald_e)
   Formaldehyde ⇌  (extracellular space)

147. Iron III  chelated carboxymycobactin T  R8 carbon  final carbon is carboxyl group  exchange (EX_fcmcbtt_e)
   Iron(III) chelated carboxymycobactin T (R=8 carbon, final carbon is carboxyl group) ⇌  (extracellular space)

148. Fe2+ exchange (EX_fe2_e)
   Fe2+ ⇌  (extracellular space)

149. Fe3+ exchange (EX_fe3_e)
   Iron (Fe3+) ⇌  (extracellular space)

150. Fe(III)dicitrate exchange (EX_fe3dcit_e)
   Fe(III)dicitrate ⇌  (extracellular space)

151. 2-3-dihydroxybenzoylserine trimer-Fe-III Exchange (EX_fe3dhbzs3_e)
   2-3-dihydroxybenzoylserine trimer-Fe-III ⇌  (extracellular space)

152. Ferrypyoverdine  P putida KT2440 specific  exchange (EX_fe3pyovd_kt_e)
   Ferrypyoverdine P putida KT2440 specific ⇌  (extracellular space)

153. Fe-enterobactin exchange (EX_feenter_e)
   Fe-enterobactin ⇌  (extracellular space)

154. Ferroxamine exchange (EX_feoxam_e)
   Generic ferrioxamine-Fe-III ⇌  (extracellular space)

155. Ferroxamine minus Fe(3) exchange (EX_feoxam_un_e)
   Ferroxamine minus Fe(3) ⇌  (extracellular space)

156. Formate exchange (EX_for_e)
   Formate ⇌  (extracellular space)

157. Exchange of N-Formimidoyl-L-Glutamate (EX_forglu_e)
   N-Formimidoyl-L-glutamate ⇌  (extracellular space)

158. Formamide exchange (EX_frmd_e)
   Formamide ⇌  (extracellular space)

159. D-Fructose exchange (EX_fru_e)
   D-Fructose ⇌  (extracellular space)

160. EX_fuc_e
   L-fuculose ⇌  (extracellular space)

161. Sn-Glycero-3-phosphocholine exchange (EX_g3pc_e)
   Sn-Glycero-3-phosphocholine ⇌  (extracellular space)

162. Glycerophosphoglycerol exchange (EX_g3pg_e)
   Glycerophosphoglycerol ⇌  (extracellular space)

163. Sn-Glycero-3-phospho-1-inositol exchange (EX_g3pi_e)
   Sn-Glycero-3-phospho-1-inositol ⇌  (extracellular space)

164. Glycerophosphoserine exchange (EX_g3ps_e)
   Glycerophosphoserine ⇌  (extracellular space)

165. Beta D-Galactose exchange (EX_gal_bD_e)
   Beta D-Galactose ⇌  (extracellular space)

166. D-Galactose exchange (EX_gal_e)
   D-Galactose ⇌  (extracellular space)

167. D-Galactarate exchange (EX_galct__D_e)
   D-Galactarate ⇌  (extracellular space)

168. D-Galactonate exchange (EX_galctn__D_e)
   D-Galactonate ⇌  (extracellular space)

169. Galactitol exchange (EX_galt_e)
   Galactitol ⇌  (extracellular space)

170. D-Galacturonate exchange (EX_galur_e)
   D-Galacturonate ⇌  (extracellular space)

171. D-Glucosamine exchange (EX_gam_e)
   D-Glucosamine ⇌  (extracellular space)

172. D-Glucose exchange (EX_glc__D_e)
   D-Glucose ⇌  (extracellular space)

173. D-Gluconate exchange (EX_glcn_e)
   D-Gluconate ⇌  (extracellular space)

174. D-Glucarate exchange (EX_glcr_e)
   D-Glucarate ⇌  (extracellular space)

175. D-Glucuronate exchange (EX_glcur_e)
   D-Glucuronate ⇌  (extracellular space)

176. L-Glutamine exchange (EX_gln__L_e)
   L-Glutamine ⇌  (extracellular space)

177. L-Glutamate exchange (EX_glu__L_e)
   L-Glutamate ⇌  (extracellular space)

178. Glutarate exchange (EX_glutar_e)
   Glutarate ⇌  (extracellular space)

179. Gly asn L exchange (EX_gly_asn__L_e)
   Gly asn L ⇌  (extracellular space)

180. Gly asp L exchange (EX_gly_asp__L_e)
   Gly asp L ⇌  (extracellular space)

181. Glycine exchange (EX_gly_e)
   Glycine ⇌  (extracellular space)

182. Gly glu L exchange (EX_gly_glu__L_e)
   Gly glu L ⇌  (extracellular space)

183. Gly pro L exchange (EX_gly_pro__L_e)
   Gly pro L C7H12N2O3 ⇌  (extracellular space)

184. D-Glyceraldehyde exchange (EX_glyald_e)
   D-Glyceraldehyde ⇌  (extracellular space)

185. Glycine betaine exchange (EX_glyb_e)
   Glycine betaine ⇌  (extracellular space)

186. Glycerol 2-phosphate exchange (EX_glyc2p_e)
   Glycerol 2-phosphate ⇌  (extracellular space)

187. Glycerol 3-phosphate exchange (EX_glyc3p_e)
   Glycerol 3-phosphate ⇌  (extracellular space)

188. (R)-Glycerate exchange (EX_glyc__R_e)
   (R)-Glycerate ⇌  (extracellular space)

189. Glycerol exchange (EX_glyc_e)
   Glycerol ⇌  (extracellular space)

190. Glycolate exchange (EX_glyclt_e)
   Glycolate ⇌  (extracellular space)

191. L glycinylglutamine exchange (EX_glygln_e)
   L glycinylglutamine ⇌  (extracellular space)

192. L glycinylglutamate exchange (EX_glyglu_e)
   L glycinylglutamate ⇌  (extracellular space)

193. Exchange reaction for glycylglycine (EX_glygly_e)
   Glycylglycine ⇌  (extracellular space)

194. L Glycinylmethionine exchange (EX_glymet_e)
   L Glycinylmethionine ⇌  (extracellular space)

195. Exchange reaction for glycylphenylalaine (EX_glyphe_e)
   Glycylphenylalanine ⇌  (extracellular space)

196. L glycinylserine exchange (EX_glyser_e)
   L glycinylserine ⇌  (extracellular space)

197. Guanosine exchange (EX_gsn_e)
   Guanosine ⇌  (extracellular space)

198. Reduced glutathione exchange (EX_gthrd_e)
   Reduced glutathione ⇌  (extracellular space)

199. Guanine exchange (EX_gua_e)
   Guanine ⇌  (extracellular space)

200. H2 exchange (EX_h2_e)
   Hydrogen ⇌  (extracellular space)

201. Hydrogen peroxide exchange (EX_h2o2_e)
   Hydrogen peroxide ⇌  (extracellular space)

202. H2O exchange (EX_h2o_e)
   H2O ⇌  (extracellular space)

203. Hydrogen sulfide exchange (EX_h2s_e)
   Hydrogen sulfide ⇌  (extracellular space)

204. H+ exchange (EX_h_e)
   H+ ⇌  (extracellular space)

205. EX hco3 LPAREN e RPAREN (EX_hco3_e)
   Bicarbonate ⇌  (extracellular space)

206. Hexadecanoate (n-C16:0) exchange (EX_hdca_e)
   Hexadecanoate (n-C16:0) ⇌  (extracellular space)

207. Hexadecenoate (n-C16:1) exchange (EX_hdcea_e)
   Hexadecenoate (n-C16:1) ⇌  (extracellular space)

208. Hexanesulfonate exchange (EX_hexs_e)
   Hexanesulfonate ⇌  (extracellular space)

209. EX_hia_e
   3-[(3aS,4S,5R,7aS)-5-hydroxy-7a-methyl-1-oxo-octahydro-1H-indene-4-carboxylate ⇌  (extracellular space)

210. L-Histidine exchange (EX_his__L_e)
   L-Histidine ⇌  (extracellular space)

211. L histidinylglycine exchange (EX_hisgly_e)
   L histidinylglycine ⇌  (extracellular space)

212. L histidinylhistidine exchange (EX_hishis_e)
   L histidinylhistidine ⇌  (extracellular space)

213. L-Homoserine exchange (EX_hom__L_e)
   L-Homoserine ⇌  (extracellular space)

214. Heptanoate exchange (EX_hpta_e)
   Heptanoate ⇌  (extracellular space)

215. Hexanoate (n-C6:0) exchange (EX_hxa_e)
   Hexanoate (n-C6:0) ⇌  (extracellular space)

216. Hypoxanthine exchange (EX_hxan_e)
   Hypoxanthine ⇌  (extracellular space)

217. Isocitrate exchange (EX_icit_e)
   Isocitrate ⇌  (extracellular space)

218. L-Isoleucine exchange (EX_ile__L_e)
   L-Isoleucine ⇌  (extracellular space)

219. EX ind3ac LPAREN e RPAREN (EX_ind3ac_e)
   Indole 3 acetate ⇌  (extracellular space)

220. Indole exchange (EX_indole_e)
   Indole ⇌  (extracellular space)

221. Myo-Inositol exchange (EX_inost_e)
   Myo-Inositol ⇌  (extracellular space)

222. Inosine exchange (EX_ins_e)
   Inosine ⇌  (extracellular space)

223. Isethionic acid exchange (EX_isetac_e)
   Isethionic acid ⇌  (extracellular space)

224. Isethionate exchange (EX_istnt_e)
   Isethionate ⇌  (extracellular space)

225. K+ exchange (EX_k_e)
   Potassium ⇌  (extracellular space)

226. D-lactate exchange (EX_lac__D_e)
   D-Lactate ⇌  (extracellular space)

227. L-Lactate exchange (EX_lac__L_e)
   L-Lactate ⇌  (extracellular space)

228. L-Leucine exchange (EX_leu__L_e)
   L-Leucine ⇌  (extracellular space)

229. Exchange reaction for leucylleucine (EX_leuleu_e)
   Leucylleucine ⇌  (extracellular space)

230. Linoleic acid (all cis C18:2) exchange (EX_lnlc_e)
   Linoleic acid (all cis C18:2) n-6 ⇌  (extracellular space)

231. D Lysine exchange (EX_lys__D_e)
   D-Lysine ⇌  (extracellular space)

232. L-Lysine exchange (EX_lys__L_e)
   L-Lysine ⇌  (extracellular space)

233. EX m xyl LPAREN e RPAREN (EX_m_xyl_e)
   M-Xylene ⇌  (extracellular space)

234. D-Malate exchange (EX_mal__D_e)
   D-Malate ⇌  (extracellular space)

235. Maltose exchange (EX_malt_e)
   Maltose ⇌  (extracellular space)

236. EX malthp LPAREN e RPAREN (EX_malthp_e)
   Maltoheptaose ⇌  (extracellular space)

237. Maltohexaose exchange (EX_malthx_e)
   Maltohexaose ⇌  (extracellular space)

238. Maltotriose exchange (EX_malttr_e)
   Maltotriose ⇌  (extracellular space)

239. D Mannose 1 phosphate exchange (EX_man1p_e)
   D-Mannose 1-phosphate ⇌  (extracellular space)

240. D-Mannose exchange (EX_man_e)
   D-Mannose ⇌  (extracellular space)

241. D Mannuronate exchange (EX_manur_e)
   D Mannuronate ⇌  (extracellular space)

242. Melibiose exchange (EX_melib_e)
   Melibiose ⇌  (extracellular space)

243. Methanol exchange (EX_meoh_e)
   Methanol ⇌  (extracellular space)

244. Met L ala L exchange (EX_met_L_ala__L_e)
   Met L ala L C8H16N2O3S ⇌  (extracellular space)

245. D-Methionine exchange (EX_met__D_e)
   D-Methionine ⇌  (extracellular space)

246. L-Methionine exchange (EX_met__L_e)
   L-Methionine ⇌  (extracellular space)

247. L methionine R oxide exchange (EX_metox__R_e)
   L methionine R oxide ⇌  (extracellular space)

248. L Methionine S oxide exchange (EX_metox_e)
   L Methionine S oxide ⇌  (extracellular space)

249. Mg exchange (EX_mg2_e)
   Magnesium ⇌  (extracellular space)

250. Mn2+ exchange (EX_mn2_e)
   Manganese ⇌  (extracellular space)

251. D-Mannitol 1-phosphate exchange (EX_mnl1p_e)
   D-Mannitol 1-phosphate ⇌  (extracellular space)

252. D-Mannitol exchange (EX_mnl_e)
   D-Mannitol ⇌  (extracellular space)

253. Molybdate exchange (EX_mobd_e)
   Molybdate ⇌  (extracellular space)

254. Methanesulfonate exchange (EX_mso3_e)
   Methanesulfonate ⇌  (extracellular space)

255. (2R,4S)-2-methyl-2,3,3,4-tetrahydroxytetrahydrofuran exchange (EX_mththf_e)
   (2R,4S)-2-methyl-2,3,3,4-tetrahydroxytetrahydrofuran ⇌  (extracellular space)

256. Nicotinate exchange (EX_nac_e)
   Nicotinate ⇌  (extracellular space)

257. Ammonia exchange (EX_nh4_e)
   Ammonium ⇌  (extracellular space)

258. NMN exchange (EX_nmn_e)
   NMN ⇌  (extracellular space)

259. Nitrite exchange (EX_no2_e)
   Nitrite ⇌  (extracellular space)

260. Nitrate exchange (EX_no3_e)
   Nitrate ⇌  (extracellular space)

261. Nitric oxide exchange (EX_no_e)
   Nitric oxide ⇌  (extracellular space)

262. Nonanoate exchange (EX_nona_e)
   Nonanoate ⇌  (extracellular space)

263. O2 exchange (EX_o2_e)
   O2 ⇌  (extracellular space)

264. Oxaloacetate exchange (EX_oaa_e), EC 5.3.2.2
   Oxaloacetate ⇌  (extracellular space)

265. Octadecanoate (n-C18:0) exchange (EX_ocdca_e)
   Octadecanoate (n-C18:0) ⇌  (extracellular space)

266. Octadecenoate (n-C18:1) exchange (EX_ocdcea_e)
   Octadecenoate (n-C18:1) ⇌  (extracellular space)

267. Octanoate (n-C8:0) exchange (EX_octa_e)
   Octanoate (n-C8:0) ⇌  (extracellular space)

268. Exchange of Ornithine (EX_orn__D_e)
   D-Ornithine ⇌  (extracellular space)

269. Ornithine exchange (EX_orn_e)
   Ornithine ⇌  (extracellular space)

270. Orotate exchange (EX_orot_e)
   Orotate ⇌  (extracellular space)

271. Oxalate exchange (EX_oxa_e)
   Oxalate ⇌  (extracellular space)

272. EX p xyl LPAREN e RPAREN (EX_p_xyl_e)
   P-methyltoluene ⇌  (extracellular space)

273. Phenylacetaldehyde exchange (EX_pacald_e)
   Phenylacetaldehyde ⇌  (extracellular space)

274. Phenethylamine exchange (EX_peamn_e)
   Phenethylamine ⇌  (extracellular space)

275. EX pentso3 LPAREN e RPAREN (EX_pentso3_e)
   Pentanesulfonate ⇌  (extracellular space)

276. L-Phenylalanine exchange (EX_phe__L_e)
   L-Phenylalanine ⇌  (extracellular space)

277. 10 Phenyldecanoic acid exchange (EX_phedca_e)
   10 Phenyldecanoic acid ⇌  (extracellular space)

278. 7 Phenylheptanoic acid exchange (EX_phehpa_e)
   7 Phenylheptanoic acid ⇌  (extracellular space)

279. 6 Phenylhexanoic acid exchange (EX_phehxa_e)
   6 Phenylhexanoic acid ⇌  (extracellular space)

280. Protoheme exchange (EX_pheme_e)
   Protoheme ⇌  (extracellular space)

281. 9 Phenylnonanoic acid exchange (EX_phenona_e)
   9 Phenylnonanoic acid ⇌  (extracellular space)

282. 8 Phenyloctanoic acid exchange (EX_pheocta_e)
   8 Phenyloctanoic acid ⇌  (extracellular space)

283. 5 phenylvaleric acid exchange (EX_phept_e)
   5 phenylvaleric acid ⇌  (extracellular space)

284. Phosphate exchange (EX_pi_e)
   Phosphate ⇌  (extracellular space)

285. (R)-Pantothenate exchange (EX_pnto__R_e)
   (R)-Pantothenate ⇌  (extracellular space)

286. Propionate exchange (EX_ppa_e)
   Propionate (n-C3:0) ⇌  (extracellular space)

287. Propanal exchange (EX_ppal_e)
   Propanal ⇌  (extracellular space)

288. Diphosphate exchange (EX_ppi_e)
   Diphosphate ⇌  (extracellular space)

289. Beta 1 4 glycosidic  1  beta D mannuronic  4  L guluronic acid exchange (EX_prealg_MG_14_e)
   Beta 1 4 glycosidic 1 beta D mannuronic 4L guluronic acid ⇌  (extracellular space)

290. Beta 1 4 glycosidic  2  beta D mannuronic  3  L guluronic acid exchange (EX_prealg_MG_23_e)
   Beta 1 4 glycosidic 2 beta D mannuronic 3L guluronic acid ⇌  (extracellular space)

291. Beta 1 4 glycosidic  3  beta D mannuronic  2  L guluronic acid exchange (EX_prealg_MG_32_e)
   Beta 1 4 glycosidic 3 beta D mannuronic 2L guluronic acid ⇌  (extracellular space)

292. Beta 1 4 glycosidic  4  beta D mannuronic  1  L guluronic acid exchange (EX_prealg_MG_41_e)
   Beta 1 4 glycosidic 4 beta D mannuronic 1L guluronic acid ⇌  (extracellular space)

293. Prealginate KT2440   beta 1 4  linked copolymers of  b L guluronic acid 5 units  exchange (EX_prealginate_G_e)
   Prealginate KT2440 beta 1 4 linked copolymers of bL guluronic acid 5 units ⇌  (extracellular space)

294. L-Proline exchange (EX_pro__L_e)
   L-Proline ⇌  (extracellular space)

295. L-Prolinylglycine exchange (EX_progly_e)
   L-Prolinylglycine ⇌  (extracellular space)

296. Pentanoate exchange (EX_pta_e)
   Pentanoate ⇌  (extracellular space)

297. Putrescine exchange (EX_ptrc_e)
   Putrescine ⇌  (extracellular space)

298. Petroselaidic acid exchange (EX_ptsla_e)
   Petroselaidic acid ⇌  (extracellular space)

299. Pyridoxine exchange (EX_pydxn_e)
   Pyridoxine ⇌  (extracellular space)

300. Pyoverdine  P putida specific  exchange (EX_pyovd_kt_e)
   Pyoverdine P putida specific ⇌  (extracellular space)

301. Pyruvate exchange (EX_pyr_e)
   Pyruvate ⇌  (extracellular space)

302. D-Ribose exchange (EX_rib__D_e)
   D-Ribose ⇌  (extracellular space)

303. L-Rhamnose exchange (EX_rmn_e)
   L-Rhamnose ⇌  (extracellular space)

304. N-Ribosylnicotinamide Exchange (EX_rnam_e)
   N Ribosylnicotinamide ⇌  (extracellular space)

305. 4-Hydroxy-benzyl alcohol exchange (EX_salc_e)
   Salicylate ⇌  (extracellular space)

306. Salmochelin S4 exchange (EX_salchs4_e)
   Salmochelin-S4 ⇌  (extracellular space)

307. Salmochelin S4 Fe III exchange (EX_salchs4fe_e)
   Salmochelin-S4-Fe-III ⇌  (extracellular space)

308. D-Sorbitol exchange (EX_sbt__D_e)
   D-Sorbitol ⇌  (extracellular space)

309. Selenate exchange (EX_sel_e)
   Selenate ⇌  (extracellular space)

310. L-Serine exchange (EX_ser__L_e)
   L-Serine ⇌  (extracellular space)

311. Siroheme exchange (EX_sheme_e)
   Siroheme ⇌  (extracellular space)

312. Shikimate exchange (EX_skm_e)
   Shikimate ⇌  (extracellular space)

313. Selenite exchange (EX_slnt_e)
   Selenite ⇌  (extracellular space)

314. Sulfite exchange (EX_so3_e)
   Sulfite ⇌  (extracellular space)

315. Sulfate exchange (EX_so4_e)
   Sulfate ⇌  (extracellular space)

316. Spermidine exchange (EX_spmd_e)
   Spermidine ⇌  (extracellular space)

317. Sucrose exchange (EX_sucr_e)
   Sucrose ⇌  (extracellular space)

318. Sulfoacetate exchange (EX_sula_e)
   Sulfoacetate ⇌  (extracellular space)

319. Sulfoacetate exchange (EX_sulfac_e)
   Sulfoacetate ⇌  (extracellular space)

320. Triacylglycerol  hexadecanoate  exchange (EX_tag160_e)
   Triacylglycerol hexadecanoate ⇌  (extracellular space)

321. Triacylglycerol  octadecanoate  exchange (EX_tag180_e)
   Triacylglycerol octadecanoate ⇌  (extracellular space)

322. Triacylglycerol  nC181d9  exchange (EX_tag181d9_e)
   Triacylglycerol nC181d9 ⇌  (extracellular space)

323. Triacylglycerol  nC182d9d12  exchange (EX_tag182d9d12_e)
   Triacylglycerol nC182d9d12 ⇌  (extracellular space)

324. Taurine exchange (EX_taur_e)
   Taurine ⇌  (extracellular space)

325. Thiocyanate exchange (EX_tcynt_e)
   Thiocyanate ⇌  (extracellular space)

326. Thiamin exchange (EX_thm_e)
   Thiamin ⇌  (extracellular space)

327. L-Threonine exchange (EX_thr__L_e)
   L-Threonine ⇌  (extracellular space)

328. Thymine exchange (EX_thym_e)
   Thymine ⇌  (extracellular space)

329. Trimmer of D mannuronate exchange (EX_tmanur_e)
   Trimmer of D mannuronate ⇌  (extracellular space)

330. 2 4 6 Trinitrotoluene exchange (EX_tnt_e)
   2 4 6 Trinitrotoluene ⇌  (extracellular space)

331. EX tol LPAREN e RPAREN (EX_tol_e)
   Toluene ⇌  (extracellular space)

332. Trehalose exchange (EX_tre_e)
   Trehalose ⇌  (extracellular space)

333. L-Tryptophan exchange (EX_trp__L_e)
   L-Tryptophan ⇌  (extracellular space)

334. Thiosulfate exchange (EX_tsul_e)
   Thiosulfate ⇌  (extracellular space)

335. Tetradecanoate (n-C14:0) exchange (EX_ttdca_e)
   Tetradecanoate (n-C14:0) ⇌  (extracellular space)

336. Tetradecenoate (n-C14:1) exchange (EX_ttdcea_e)
   Tetradecenoate (n-C14:1) ⇌  (extracellular space)

337. L-Tyrosine exchange (EX_tyr__L_e)
   L-Tyrosine ⇌  (extracellular space)

338. Uracil exchange (EX_ura_e)
   Uracil ⇌  (extracellular space)

339. Uridine exchange (EX_uri_e)
   Uridine ⇌  (extracellular space)

340. Vaccenic acid exchange (EX_vacc_e)
   Vaccenic acid ⇌  (extracellular space)

341. D Valine exchange (EX_val__D_e)
   D Valine ⇌  (extracellular space)

342. L-Valine exchange (EX_val__L_e)
   L-Valine ⇌  (extracellular space)

343. EX vanlt LPAREN e RPAREN (EX_vanlt_e)
   Vanillate ⇌  (extracellular space)

344. Xanthine exchange (EX_xan_e)
   Xanthine ⇌  (extracellular space)

345. Xanthosine exchange (EX_xtsn_e)
   Xanthosine ⇌  (extracellular space)

346. D-Xylose exchange (EX_xyl__D_e)
   D-Xylose ⇌  (extracellular space)

347. Zinc exchange (EX_zn2_e)
   Zinc ⇌  (extracellular space)

348. Phosphoadenylyl selenate reductase  glutaredoxin (ADSELR2)
   3'-Phosphoadenylylselenate + Glutaredoxin (reduced) → Glutaredoxin (oxidized) + 2 H+ + Adenosine 3',5'-bisphosphate + Selenite  (cytosol)
   Genes: HOBPFJ_02315 or (HOBPFJ_02315 and HOBPFJ_04123)

349. Glutaredoxin reductase (GRXR), EC 1.8.4.2
   Glutaredoxin (oxidized) + 2 Reduced glutathione → Glutaredoxin (reduced) + Oxidized glutathione  (cytosol)
   Genes: HOBPFJ_04123 or HOBPFJ_04930